One subsystem of Gut microbiome atlas model msp_0520c, a genome-scale metabolic model of Bacteroides gallinarum (metagenomic species pangenome msp_0520c): 3 reactions.
The model file names no subsystems; reactions are grouped by the subsystem or pathway that their identifiers have in BiGG, VMH, KEGG or MetaCyc, so a group may be only a fragment of its pathway.

reaction | equation | compartment | EC | gene rule | PMID
5alpha-pregnane-3,20-dione:NADP+ 5-oxidoreductase | NADPH + H+ + Progesterone => NADP + 5alpha-Pregnane-3,20-dione | cytosol | 1.3.1.30 | - | -
Estrone 3-sulfate sulfohydrolase | H2O + Estrone 3-sulfate => Sulfate + H+ + Estrone | cytosol | 3.1.6.1 | - | -
5alpha-Dihydrodeoxycorticosterone:NADP+ 5-oxidoreductase | NADPH + H+ + DOC <=> NADP + Allopregnane-21-ol-3,20-dione | cytosol | 1.3.1.30 | - | -

Subsystem: Steroid hormone biosynthesis